Metabolic pathways - Burkholderia mallei NCTC 10229 (part 8 of 10)
KEGG pathway bml01100
Organism: Burkholderia mallei NCTC 10229 (Prokaryotes > Bacteria > Betaproteobacteria > Burkholderia)
Projected from a reference pathway through KEGG orthologs, so not all of it need apply to this organism.

Further reactions:
* Feruloyl-CoA <=> 4-Hydroxy-3-methoxyphenyl-beta-hydroxypropanoyl-CoA. Feruloyl-CoA + H2O <=> 4-Hydroxy-3-methoxyphenyl-beta-hydroxypropanoyl-CoA (R05772, EC 4.1.2.61). Catalysed by feruloyl-CoA hydratase/lyase: BMA10229_0837.
* 4-Hydroxy-3-methoxyphenyl-beta-hydroxypropanoyl-CoA <=> 4-Hydroxy-3-methoxy-benzaldehyde. 4-Hydroxy-3-methoxyphenyl-beta-hydroxypropanoyl-CoA <=> 4-Hydroxy-3-methoxy-benzaldehyde + Acetyl-CoA (R05773, EC 4.1.2.61). Catalysed by feruloyl-CoA hydratase/lyase: BMA10229_0837.
* 4-Hydroxy-3-methoxy-benzaldehyde <=> Vanillate. 4-Hydroxy-3-methoxy-benzaldehyde + NAD+ + H2O <=> Vanillate + NADH + H+ (R05699, EC 1.2.1.67). Catalysed by vanillin dehydrogenase: BMA10229_0836.
* Ferulate <=> Feruloyl-CoA. Ferulate + CoA + ATP <=> Feruloyl-CoA + Products of ATP breakdown (R05744, EC 6.2.1.34). Catalysed by trans-feruloyl-CoA synthase: fcs (BMA10229_A1574).
* 4-Coumaryl alcohol <=> p-Hydroxyphenyl lignin (R04007, EC 1.11.1.21). Catalysed by catalase-peroxidase: katG.
* Coniferyl alcohol <=> Guaiacyl lignin (R02596, EC 1.11.1.21). Catalysed by catalase-peroxidase: katG.
* Sinapyl alcohol <=> Syringyl lignin (R03919, EC 1.11.1.21). Catalysed by catalase-peroxidase: katG.
* Itaconate <=> Itaconyl-CoA. ATP + Itaconate + CoA <=> ADP + Orthophosphate + Itaconyl-CoA (R02404, EC 6.2.1.5). Catalysed by succinyl-CoA synthetase alpha subunit: sucD; succinyl-CoA synthetase beta subunit: sucC.
* Itaconate <=> Itaconyl-CoA. Succinyl-CoA + Itaconate <=> Succinate + Itaconyl-CoA (R02407, EC 2.8.3.-). Catalysed by itaconate CoA-transferase: BMA10229_1933.
* Glycerone phosphate <=> Methylglyoxal. Glycerone phosphate <=> Methylglyoxal + Orthophosphate (R01016, EC 4.2.3.3). Catalysed by methylglyoxal synthase: mgsA (BMA10229_A0788).
* 2-Deoxy-5-keto-D-gluconic acid 6-phosphate <=> 2-Deoxy-5-keto-D-gluconic acid. 2-Deoxy-5-keto-D-gluconic acid + ATP <=> 2-Deoxy-5-keto-D-gluconic acid 6-phosphate + ADP (R05661, EC 2.7.1.92). Catalysed by 5-dehydro-2-deoxygluconokinase: BMA10229_A0436.
* D-Ribulose 5-phosphate <=> D-Ribulose. ATP + D-Ribulose <=> ADP + D-Ribulose 5-phosphate (R01526, EC 2.7.1.16). Catalysed by ribulokinase: BMA10229_A0300.
* GTP <=> Guanosine 3'-diphosphate 5'-triphosphate. ATP + GTP <=> AMP + Guanosine 3'-diphosphate 5'-triphosphate (R00429, EC 2.7.6.5). Catalysed by GTP pyrophosphokinase: BMA10229_A0204; GTP diphosphokinase / guanosine-3',5'-bis(diphosphate) 3'-diphosphatase: BMA10229_A2650.
* Guanosine 3'-diphosphate 5'-triphosphate <=> Guanosine 3',5'-bis(diphosphate). Guanosine 3'-diphosphate 5'-triphosphate + H2O <=> Guanosine 3',5'-bis(diphosphate) + Orthophosphate (R03409, EC 3.6.1.11, 3.6.1.40). Catalysed by exopolyphosphatase / guanosine-5'-triphosphate,3'-diphosphate pyrophosphatase: ppx (BMA10229_A0569).
* Guanosine 3',5'-bis(diphosphate) <=> GDP. Guanosine 3',5'-bis(diphosphate) + H2O <=> GDP + Diphosphate (R00336, EC 3.1.7.2). Catalysed by GTP diphosphokinase / guanosine-3',5'-bis(diphosphate) 3'-diphosphatase: BMA10229_A2650.
* GDP <=> GTP. GTP + Pyruvate <=> GDP + Phosphoenolpyruvate (R00430, EC 2.7.1.40). Catalysed by pyruvate kinase: pyk.
* GTP <=> 3',5'-Cyclic GMP. GTP <=> 3',5'-Cyclic GMP + Diphosphate (R00434, EC 4.6.1.1). Catalysed by adenylate cyclase: BMA10229_A2388.
* Guanine <=> GMP. GMP + Diphosphate <=> Guanine + 5-Phospho-alpha-D-ribose 1-diphosphate (R01229, EC 2.4.2.8). Catalysed by hypoxanthine phosphoribosyltransferase: BMA10229_A1296.
* Xanthine <=> Xanthosine 5'-phosphate. Xanthosine 5'-phosphate + Diphosphate <=> Xanthine + 5-Phospho-alpha-D-ribose 1-diphosphate (R02142, EC 2.4.2.8). Catalysed by hypoxanthine phosphoribosyltransferase: BMA10229_A1296.
* Xanthosine 5'-phosphate <=> Xanthosine. Xanthosine 5'-phosphate + H2O <=> Xanthosine + Orthophosphate (R02719, EC 3.1.3.5). Catalysed by 5'/3'-nucleotidase: surE.
* GTP <=> dGTP. dGTP + Thioredoxin disulfide + H2O <=> GTP + Thioredoxin (R02020, EC 1.17.4.2). Catalysed by ribonucleoside-triphosphate reductase (thioredoxin): nrdD (BMA10229_A2904).
* dGTP <=> dGMP. dGTP + H2O <=> dGMP + Diphosphate (R01855, EC 3.6.1.-). Catalysed by XTP/dITP diphosphohydrolase: BMA10229_A2645.
* dGTP <=> Deoxyguanosine. dGTP + H2O <=> Deoxyguanosine + Triphosphate (R01856, EC 3.1.5.1). Catalysed by dGTPase: BMA10229_A1759.
* Deoxyguanosine <=> dGMP. dGMP + H2O <=> Deoxyguanosine + Orthophosphate (R01968, EC 3.1.3.5). Catalysed by 5'/3'-nucleotidase: surE.
* GTP <=> dGTP. GTP + Formate <=> dGTP + CO2 + H2O (R11633, EC 1.1.98.6). Catalysed by ribonucleoside-triphosphate reductase (formate): nrdD.
* Dihydrofolate <=> Folate. Dihydrofolate + NAD+ <=> Folate + NADH + H+ (R02235, EC 1.5.1.3). Catalysed by dihydrofolate reductase: folA.
* Folate <=> Tetrahydrofolate. Tetrahydrofolate + 2 NAD+ <=> Folate + 2 NADH + 2 H+ (R00937, EC 1.5.1.3). Catalysed by dihydrofolate reductase: folA.
* Tetrahydrofolate <=> 10-Formyltetrahydrofolate. 10-Formyltetrahydrofolate + H2O <=> Formate + Tetrahydrofolate (R00944, EC 3.5.1.10). Catalysed by formyltetrahydrofolate deformylase: purU-2 (BMA10229_0995), purU-1 (BMA10229_A1524).
* Folinic acid <=> 5,10-Methenyltetrahydrofolate. ATP + Folinic acid + H+ <=> ADP + Orthophosphate + 5,10-Methenyltetrahydrofolate (R02301, EC 6.3.3.2). Catalysed by 5-formyltetrahydrofolate cyclo-ligase: BMA10229_A2109.
* Tetrahydrofolate <=> 10-Formyltetrahydrofolate. L-Methionyl-tRNA + 10-Formyltetrahydrofolate <=> Tetrahydrofolate + N-Formylmethionyl-tRNA (R03940, EC 2.1.2.9). Catalysed by methionyl-tRNA formyltransferase: fmt (BMA10229_A2275).
* Tetrahydrofolate <=> 5,10-Methenyltetrahydrofolate. 5'-Phosphoribosylglycinamide + 5,10-Methenyltetrahydrofolate + H2O <=> 5'-Phosphoribosyl-N-formylglycinamide + Tetrahydrofolate (R04326, EC 2.1.2.2). Catalysed by phosphoribosylglycinamide formyltransferase 1: purN.
* Folate <=> Tetrahydrofolate. Tetrahydrofolate + 2 NADP+ <=> Folate + 2 NADPH + 2 H+ (R00940, EC 1.5.1.3). Catalysed by dihydrofolate reductase: folA.
* Dihydrofolate <=> Folate. Dihydrofolate + NADP+ <=> Folate + NADPH + H+ (R02236, EC 1.5.1.3). Catalysed by dihydrofolate reductase: folA.
* L-Methionine <=> Methanethiol. O-Acetyl-L-homoserine + Methanethiol <=> L-Methionine + Acetate (R00651, EC 2.5.1.49). Catalysed by O-acetylhomoserine (thiol)-lyase: BMA10229_1188.
* Thiosulfate <=> Sulfite. Thiosulfate + Cyanide ion <=> Sulfite + Thiocyanate (R01931, EC 2.8.1.1). Catalysed by thiosulfate/3-mercaptopyruvate sulfurtransferase: BMA10229_1700.
* P1,P4-Bis(5'-adenosyl)tetraphosphate <=> ADP. P1,P4-Bis(5'-adenosyl)tetraphosphate + H2O <=> 2 ADP (R00125, EC 3.6.1.41). Catalysed by bis(5'-nucleosyl)-tetraphosphatase (symmetrical): BMA10229_A2752.
* AMP <=> Adenine. AMP + H2O <=> Adenine + D-Ribose 5-phosphate (R00182, EC 3.2.2.4). Catalysed by AMP nucleosidase: amn (BMA10229_1684).
* AMP <=> Adenosine. ATP + Adenosine <=> ADP + AMP (R00185, EC 2.7.1.20). Catalysed by adenosine kinase: BMA10229_A1286.
* Adenosine <=> Adenine. Adenosine + Orthophosphate <=> Adenine + alpha-D-Ribose 1-phosphate (R01561, EC 2.4.2.1). Catalysed by purine-nucleoside/S-methyl-5'-thioadenosine phosphorylase / adenosine deaminase: BMA10229_A0084.
* ATP <=> 3',5'-Cyclic AMP. ATP <=> 3',5'-Cyclic AMP + Diphosphate (R00089, EC 4.6.1.1). Catalysed by adenylate cyclase: BMA10229_A2388.
* 3',5'-Cyclic AMP <=> AMP. 3',5'-Cyclic AMP + H2O <=> AMP (R00191, EC 3.1.4.53). Catalysed by 3',5'-cyclic-AMP phosphodiesterase: BMA10229_A0659.
* ATP <=> dATP. dATP + Thioredoxin disulfide + H2O <=> ATP + Thioredoxin (R02014, EC 1.17.4.2). Catalysed by ribonucleoside-triphosphate reductase (thioredoxin): nrdD.
* dATP <=> dADP. dATP + Pyruvate <=> dADP + Phosphoenolpyruvate (R01138, EC 2.7.1.40). Catalysed by pyruvate kinase: pyk.
* dADP <=> dAMP. ATP + dAMP <=> ADP + dADP (R01547, EC 2.7.4.3). Catalysed by adenylate kinase: adk.
* dAMP <=> Deoxyadenosine. dAMP + H2O <=> Deoxyadenosine + Orthophosphate (R02088, EC 3.1.3.5). Catalysed by 5'/3'-nucleotidase: surE.
* ATP <=> dATP. ATP + Formate <=> dATP + CO2 + H2O (R11634, EC 1.1.98.6). Catalysed by ribonucleoside-triphosphate reductase (formate): nrdD.
* Sulfite <=> Sulfate. Sulfite + Quinone + H2O <=> Sulfate + Hydroquinone (R11487, EC 1.8.5.6). Catalysed by sulfite dehydrogenase (quinone) subunit SoeA: BMA10229_1355; sulfite dehydrogenase (quinone) subunit SoeB: BMA10229_1356; sulfite dehydrogenase (quinone) subunit SoeC: BMA10229_1357.
* Methanesulfonic acid <=> Sulfite. Methanesulfonic acid + Reduced FMN + Oxygen <=> FMN + Sulfite + H2O + Formaldehyde (R10206, EC 1.14.14.34, 1.14.14.5). Catalysed by FMN reductase: BMA10229_0904; alkanesulfonate monooxygenase: ssuD (BMA10229_A0382).
* L-Methionine <=> Methanethiol. L-Methionine + H2O <=> Methanethiol + Ammonia + 2-Oxobutanoate (R00654, EC 4.4.1.11). Catalysed by methionine-gamma-lyase: BMA10229_0575.
* L-Methionine <=> L-Methionine S-oxide. L-Methionine + Thioredoxin disulfide + H2O <=> L-Methionine S-oxide + Thioredoxin (R02025, EC 1.8.4.14). Catalysed by L-methionine (R)-S-oxide reductase: BMA10229_A2829.
* Cob(I)yrinate a,c diamide <=> Adenosyl cobyrinate a,c diamide. Cob(I)yrinate a,c diamide + ATP <=> Adenosyl cobyrinate a,c diamide + Triphosphate (R05220, EC 2.5.1.17). Catalysed by cob(I)alamin adenosyltransferase: BMA10229_A1194; cob(I)alamin adenosyltransferase: cobO.
* Hypoxanthine <=> Adenine. Adenine + H2O <=> Hypoxanthine + Ammonia (R01244, EC 3.5.4.2). Catalysed by adenine deaminase: add (BMA10229_A0979).
* IMP <=> Hypoxanthine. IMP + Diphosphate <=> Hypoxanthine + 5-Phospho-alpha-D-ribose 1-diphosphate (R01132, EC 2.4.2.8). Catalysed by hypoxanthine phosphoribosyltransferase: BMA10229_A1296.
* Dimethylallyl diphosphate <=> tRNA containing 6-isopentenyladenosine. Dimethylallyl diphosphate + tRNA adenine <=> Diphosphate + tRNA containing 6-isopentenyladenosine (R01122, EC 2.5.1.75). Catalysed by tRNA dimethylallyltransferase: miaA (BMA10229_A1086).
* 3-Methyl-2-oxobutanoic acid <=> [Dihydrolipoyllysine-residue (2-methylpropanoyl)transferase] S-(2-methylpropanoyl)dihydrolipoyllysine. 3-Methyl-2-oxobutanoic acid + Enzyme N6-(lipoyl)lysine <=> [Dihydrolipoyllysine-residue (2-methylpropanoyl)transferase] S-(2-methylpropanoyl)dihydrolipoyllysine + CO2 (R01701, EC 1.2.4.4). Catalysed by 2-oxoisovalerate dehydrogenase E1 component subunit alpha: BMA10229_1321; 2-oxoisovalerate dehydrogenase E1 component subunit beta: BMA10229_1320.
* 2-Oxobutanoate <=> 2-(alpha-Hydroxypropyl)thiamine diphosphate. 2-Oxobutanoate + Thiamin diphosphate <=> 2-(alpha-Hydroxypropyl)thiamine diphosphate + CO2 (R10996, EC 1.2.4.4). Catalysed by 2-oxoisovalerate dehydrogenase E1 component subunit alpha: BMA10229_1321; 2-oxoisovalerate dehydrogenase E1 component subunit beta: BMA10229_1320.
* 2-(alpha-Hydroxypropyl)thiamine diphosphate <=> Enzyme N6-(S-propyldihydrolipoyl)lysine. 2-(alpha-Hydroxypropyl)thiamine diphosphate + Enzyme N6-(lipoyl)lysine <=> Enzyme N6-(S-propyldihydrolipoyl)lysine + Thiamin diphosphate (R10997, EC 1.2.4.4). Catalysed by 2-oxoisovalerate dehydrogenase E1 component subunit alpha: BMA10229_1321; 2-oxoisovalerate dehydrogenase E1 component subunit beta: BMA10229_1320.
* (S)-3-Methyl-2-oxopentanoic acid <=> [Dihydrolipoyllysine-residue (2-methylpropanoyl)transferase] S-(2-methylbutanoyl)dihydrolipoyllysine. (S)-3-Methyl-2-oxopentanoic acid + Enzyme N6-(lipoyl)lysine <=> [Dihydrolipoyllysine-residue (2-methylpropanoyl)transferase] S-(2-methylbutanoyl)dihydrolipoyllysine + CO2 (R04225, EC 1.2.4.4). Catalysed by 2-oxoisovalerate dehydrogenase E1 component subunit alpha: BMA10229_1321; 2-oxoisovalerate dehydrogenase E1 component subunit beta: BMA10229_1320.
* (S)-2-Methylbutanoyl-CoA <=> [Dihydrolipoyllysine-residue (2-methylpropanoyl)transferase] S-(2-methylbutanoyl)dihydrolipoyllysine. (S)-2-Methylbutanoyl-CoA + Enzyme N6-(dihydrolipoyl)lysine <=> CoA + [Dihydrolipoyllysine-residue (2-methylpropanoyl)transferase] S-(2-methylbutanoyl)dihydrolipoyllysine (R03174, EC 2.3.1.168). Catalysed by 2-oxoisovalerate dehydrogenase E2 component (dihydrolipoyl transacylase): BMA10229_1319.
* D-Fructose <=> D-Fructose 6-phosphate. ATP + D-Fructose <=> ADP + D-Fructose 6-phosphate (R00760, EC 2.7.1.4). Catalysed by fructokinase: BMA10229_A2033, BMA10229_A2463.
* D-Fructose 1-phosphate <=> Glycerone phosphate. D-Fructose 1-phosphate <=> Glycerone phosphate + D-Glyceraldehyde (R02568, EC 4.1.2.13). Catalysed by fructose-bisphosphate aldolase, class II: cbbA.
* D-Mannose <=> D-Mannose 6-phosphate. Protein N(pi)-phospho-L-histidine + D-Mannose <=> Protein histidine + D-Mannose 6-phosphate (R02630, EC 2.7.1.191). Catalysed by mannose PTS system EIIA component: BMA10229_A1405.
* alpha-D-Glucose <=> beta-D-Glucose (R01602, EC 5.1.3.3). Catalysed by aldose 1-epimerase: BMA10229_A1262.
* beta-D-Glucose <=> beta-D-Glucose 6-phosphate. ATP + beta-D-Glucose <=> ADP + beta-D-Glucose 6-phosphate (R01600, EC 2.7.1.2). Catalysed by glucokinase: BMA10229_A2612.
* CTP <=> CMP. CTP + H2O <=> CMP + Diphosphate (R00515, EC 3.6.1.-). Catalysed by nucleoside triphosphate pyrophosphatase: maf_1 (BMA10229_A0798).
* CMP <=> Cytidine. CMP + H2O <=> Cytidine + Orthophosphate (R00511, EC 3.1.3.5). Catalysed by 5'/3'-nucleotidase: surE.
* Uracil <=> Cytosine. Cytosine + H2O <=> Uracil + Ammonia (R00974, EC 3.5.4.1). Catalysed by cytosine/creatinine deaminase: codA (BMA10229_0864).
* CDP <=> CMP. ATP + CMP <=> ADP + CDP (R00512, EC 2.7.4.25). Catalysed by CMP/dCMP kinase: cmk (BMA10229_A0948).
* CTP <=> dCTP. dCTP + Thioredoxin disulfide + H2O <=> CTP + Thioredoxin (R02022, EC 1.17.4.2). Catalysed by ribonucleoside-triphosphate reductase (thioredoxin): nrdD.
* dCTP <=> dUTP. dCTP + H2O <=> dUTP + Ammonia (R02325, EC 3.5.4.13). Catalysed by dCTP deaminase: dcd (BMA10229_A2987).
* dUTP <=> UTP. dUTP + Thioredoxin disulfide + H2O <=> UTP + Thioredoxin (R02023, EC 1.17.4.2). Catalysed by ribonucleoside-triphosphate reductase (thioredoxin): nrdD.
* dUDP <=> dUMP. ATP + dUMP <=> ADP + dUDP (R02098, EC 2.7.4.9). Catalysed by dTMP kinase: tmk.
* dUTP <=> UTP. UTP + Formate <=> dUTP + CO2 + H2O (R11635, EC 1.1.98.6). Catalysed by ribonucleoside-triphosphate reductase (formate): nrdD.
* CTP <=> dCTP. CTP + Formate <=> dCTP + CO2 + H2O (R11636, EC 1.1.98.6). Catalysed by ribonucleoside-triphosphate reductase (formate): nrdD.
* D-Lysine <=> 6-Amino-2-oxohexanoate. D-Lysine + 2-Oxo acid <=> 6-Amino-2-oxohexanoate + D-Amino acid (R02851, EC 2.6.1.21). Catalysed by D-alanine transaminase: BMA10229_A1370.
* L-Pipecolate <=> Delta1-Piperideine-2-carboxylate. L-Pipecolate + NAD+ <=> Delta1-Piperideine-2-carboxylate + NADH + H+ (R02201, EC 1.5.1.1). Catalysed by 1-piperideine-2-carboxylate/1-pyrroline-2-carboxylate reductase [NAD(P)H]: BMA10229_0536.
* D-Serine <=> Pyruvate. D-Serine <=> Pyruvate + Ammonia (R00221, EC 4.3.1.18). Catalysed by D-serine dehydratase: BMA10229_A2307.
* L-Serine <=> Dehydroalanine. L-Serine <=> Dehydroalanine + H2O (R00590, EC 4.3.1.17). Catalysed by L-serine dehydratase: sdaA.
* L-Serine <=> 5,10-Methylenetetrahydromethanopterin. L-Serine + 5,6,7,8-Tetrahydromethanopterin <=> 5,10-Methylenetetrahydromethanopterin + Glycine + H2O (R09099, EC 2.1.2.1). Catalysed by glycine hydroxymethyltransferase: glyA_2, glyA_1.
* Chitin <=> N-Acetyl-D-glucosamine. Chitin + H2O <=> N-Acetyl-D-glucosamine + Chitin (R01206, EC 3.2.1.14). Catalysed by chitinase: BMA10229_A0268.
* Chitin <=> Chitobiose. Chitin + H2O <=> Chitobiose + Chitin (R02334, EC 3.2.1.14). Catalysed by chitinase: BMA10229_A0268.
* Chitobiose <=> N-Acetyl-D-glucosamine. Chitobiose + H2O <=> 2 N-Acetyl-D-glucosamine (R00022, EC 3.2.1.52). Catalysed by beta-N-acetylhexosaminidase: BMA10229_A2820; hexosaminidase: BMA10229_A1445.
* Uroporphyrinogen I <=> Coproporphyrinogen I. Uroporphyrinogen I <=> Coproporphyrinogen I + 4 CO2 (R04972, EC 4.1.1.37). Catalysed by uroporphyrinogen decarboxylase: hemE.
* Protoporphyrin <=> Magnesium protoporphyrin. ATP + Protoporphyrin + Magnesium cation + H2O <=> ADP + Orthophosphate + Magnesium protoporphyrin + 2 H+ (R03877, EC 6.6.1.1). Catalysed by magnesium chelatase subunit I: BMA10229_A0275.
* Heme <=> Heme O. Heme + H2O + trans,trans-Farnesyl diphosphate <=> Heme O + Diphosphate (R07411, EC 2.5.1.141). Catalysed by heme o synthase: BMA10229_A1432.
* Heme O <=> Heme A. Heme O + H2O + 2 Acceptor <=> Heme A + 2 Reduced acceptor (R07412, EC 1.17.99.9). Catalysed by heme a synthase: BMA10229_A1431.
* L-Proline <=> 1-Pyrroline-2-carboxylate. L-Proline + NAD+ <=> 1-Pyrroline-2-carboxylate + NADH + H+ (R01246, EC 1.5.1.1). Catalysed by 1-piperideine-2-carboxylate/1-pyrroline-2-carboxylate reductase [NAD(P)H]: BMA10229_0536.
* L-Proline <=> 1-Pyrroline-2-carboxylate. L-Proline + NADP+ <=> 1-Pyrroline-2-carboxylate + NADPH + H+ (R01249, EC 1.5.1.1). Catalysed by 1-piperideine-2-carboxylate/1-pyrroline-2-carboxylate reductase [NAD(P)H]: BMA10229_0536.
* Hydroxyproline <=> L-1-Pyrroline-3-hydroxy-5-carboxylate. Hydroxyproline + NAD+ <=> L-1-Pyrroline-3-hydroxy-5-carboxylate + NADH + H+ (R03291, EC 1.5.1.2). Catalysed by pyrroline-5-carboxylate reductase: proC.
* Hydroxyproline <=> L-1-Pyrroline-3-hydroxy-5-carboxylate. Hydroxyproline + NADP+ <=> L-1-Pyrroline-3-hydroxy-5-carboxylate + NADPH + H+ (R03293, EC 1.5.1.2). Catalysed by pyrroline-5-carboxylate reductase: proC.
* alpha-D-Ribose 1-phosphate <=> D-Ribose 5-phosphate (R01057, EC 5.4.2.2). Catalysed by phosphomannomutase / phosphoglucomutase: BMA10229_A2550.
* UMP <=> UTP. UTP + H2O <=> UMP + Diphosphate (R00662, EC 3.6.1.-). Catalysed by nucleoside triphosphate pyrophosphatase: maf_1.
* UMP <=> Uridine. UMP + H2O <=> Uridine + Orthophosphate (R00963, EC 3.1.3.5). Catalysed by 5'/3'-nucleotidase: surE.
* UMP <=> Uracil. UMP + Diphosphate <=> Uracil + 5-Phospho-alpha-D-ribose 1-diphosphate (R00966, EC 2.4.2.9). Catalysed by uracil phosphoribosyltransferase: upp (BMA10229_A0790); pyrimidine operon attenuation protein / uracil phosphoribosyltransferase: pyrR (BMA10229_A2748).
* Thiamin diphosphate <=> Thiamin monophosphate. Thiamin diphosphate + H2O <=> Thiamin monophosphate + Orthophosphate (R00615, EC 3.6.1.-). Catalysed by ribosome biogenesis GTPase / thiamine phosphate phosphatase: rsgA.
* Thiamin diphosphate <=> Thiamin triphosphate. Thiamin diphosphate + ADP <=> Thiamin triphosphate + AMP (R11319, EC 2.7.4.3). Catalysed by adenylate kinase: adk.
* 1-Phosphatidyl-D-myo-inositol <=> Inositol 1-phosphate. 1-Phosphatidyl-D-myo-inositol + H2O <=> Inositol 1-phosphate + 1,2-Diacyl-sn-glycerol (R03332, EC 3.1.4.3). Catalysed by phospholipase C: BMA10229_0230, BMA10229_0856, BMA10229_1519, BMA10229_A0140, BMA10229_A2858.
* Inositol 1-phosphate <=> myo-Inositol. Inositol 1-phosphate + H2O <=> myo-Inositol + Orthophosphate (R01185, EC 3.1.3.25). Catalysed by myo-inositol-1(or 4)-monophosphatase: suhB.
* myo-Inositol <=> 2,4,6/3,5-Pentahydroxycyclohexanone. myo-Inositol + NAD+ <=> 2,4,6/3,5-Pentahydroxycyclohexanone + NADH + H+ (R01183, EC 1.1.1.18). Catalysed by myo-inositol 2-dehydrogenase / D-chiro-inositol 1-dehydrogenase: BMA10229_A0430, BMA10229_A0431.
* 2,4,6/3,5-Pentahydroxycyclohexanone <=> 3D-3,5/4-Trihydroxycyclohexane-1,2-dione. 2,4,6/3,5-Pentahydroxycyclohexanone <=> 3D-3,5/4-Trihydroxycyclohexane-1,2-dione + H2O (R02782, EC 4.2.1.44). Catalysed by inosose dehydratase: BMA10229_A0438.
* 3D-3,5/4-Trihydroxycyclohexane-1,2-dione <=> 5-Deoxy-D-glucuronate. 3D-3,5/4-Trihydroxycyclohexane-1,2-dione + H2O <=> 5-Deoxy-D-glucuronate (R08603, EC 3.7.1.22). Catalysed by 3D-(3,5/4)-trihydroxycyclohexane-1,2-dione acylhydrolase (decyclizing): BMA10229_A0437.
* 5-Deoxy-D-glucuronate <=> 2-Deoxy-5-keto-D-gluconic acid (R08503, EC 5.3.1.30). Catalysed by 5-deoxy-glucuronate isomerase: BMA10229_A0439.
* Menaquinone <=> Menaquinol. Menaquinone + H+ + NADH <=> Menaquinol + NAD+ (R02964, EC 1.6.5.2). Catalysed by NAD(P)H dehydrogenase (quinone): BMA10229_1190; NAD(P)H dehydrogenase (quinone): BMA10229_A0407, BMA10229_A1966.
* 4-Hydroxybenzoate <=> 4-Hydroxybenzaldehyde. 4-Hydroxybenzaldehyde + NAD+ + H2O <=> 4-Hydroxybenzoate + NADH + H+ (R01293, EC 1.2.1.28). Catalysed by benzaldehyde dehydrogenase (NAD): BMA10229_A2481.
* 4-Hydroxybenzoate <=> 3,4-Dihydroxybenzoate. 4-Hydroxybenzoate + Oxygen + NADPH + H+ <=> 3,4-Dihydroxybenzoate + NADP+ + H2O (R01298, EC 1.14.13.2). Catalysed by p-hydroxybenzoate 3-monooxygenase: pobA (BMA10229_1481).
* 2-Polyprenyl-6-methoxyphenol <=> 2-Polyprenyl-6-methoxy-1,4-benzoquinone. 2-Polyprenyl-6-methoxyphenol + Oxygen <=> 2-Polyprenyl-6-methoxy-1,4-benzoquinone + H2O (R08773, EC 1.14.13.-). Catalysed by 2-octaprenyl-6-methoxyphenol hydroxylase: ubiH.
* 2-Polyprenyl-6-methoxy-1,4-benzoquinone <=> 2-Polyprenyl-3-methyl-6-methoxy-1,4-benzoquinone. 2-Polyprenyl-6-methoxy-1,4-benzoquinone + S-Adenosyl-L-methionine <=> 2-Polyprenyl-3-methyl-6-methoxy-1,4-benzoquinone + S-Adenosyl-L-homocysteine (R08774). Catalysed by demethylmenaquinone methyltransferase / 2-methoxy-6-polyprenyl-1,4-benzoquinol methylase: ubiE.
* 2-Polyprenyl-3-methyl-6-methoxy-1,4-benzoquinone <=> 2-Polyprenyl-3-methyl-5-hydroxy-6-methoxy-1,4-benzoquinone. 2-Polyprenyl-3-methyl-6-methoxy-1,4-benzoquinone + Reduced acceptor + Oxygen <=> 2-Polyprenyl-3-methyl-5-hydroxy-6-methoxy-1,4-benzoquinone + Acceptor + H2O (R08775, EC 1.14.13.-). Catalysed by 3-demethoxyubiquinol 3-hydroxylase: BMA10229_A1341.
* Links Ubiquinol and Ubiquinone. 2 Ubiquinol + Oxygen + 4 H+ <=> 2 Ubiquinone + 2 H2O + 4 H+ (R11325, EC 7.1.1.7). Catalysed by cytochrome bd ubiquinol oxidase subunit I: BMA10229_1126, cydA (BMA10229_A1441); cytochrome bd ubiquinol oxidase subunit II: cydB (BMA10229_1127), cydB (BMA10229_A1442).
* Links Ubiquinol and Ubiquinone. 2 Ubiquinol + Oxygen + 8 H+ <=> 2 Ubiquinone + 2 H2O + 8 H+ (R11335, EC 7.1.1.3). Catalysed by cytochrome o ubiquinol oxidase subunit II: cyoA-2 (BMA10229_1565), cyoA-1 (BMA10229_A2880); cytochrome o ubiquinol oxidase subunit I: cyoB (BMA10229_1566).
* Carboxynorspermidine <=> Norspermidine. Carboxynorspermidine <=> Norspermidine + CO2 (R09082, EC 4.1.1.96). Catalysed by carboxynorspermidine decarboxylase: BMA10229_0661.
* UDP-N-acetylmuramoyl-L-alanyl-gamma-D-glutamyl-meso-2,6-diaminopimelate <=> UDP-N-acetylmuramoyl-L-alanyl-D-glutamyl-6-carboxy-L-lysyl-D-alanyl-D-alanine. ATP + UDP-N-acetylmuramoyl-L-alanyl-gamma-D-glutamyl-meso-2,6-diaminopimelate + D-Alanyl-D-alanine <=> ADP + Orthophosphate + UDP-N-acetylmuramoyl-L-alanyl-D-glutamyl-6-carboxy-L-lysyl-D-alanyl-D-alanine (R04617, EC 6.3.2.10). Catalysed by UDP-N-acetylmuramoyl-tripeptide--D-alanyl-D-alanine ligase: murF (BMA10229_A1335).
* UDP-N-acetylmuramoyl-L-alanyl-D-glutamyl-6-carboxy-L-lysyl-D-alanyl-D-alanine <=> Undecaprenyl-diphospho-N-acetylmuramoyl-L-alanyl-D-glutamyl-meso-2,6-diaminopimeloyl-D-alanyl-D-alanine. UDP-N-acetylmuramoyl-L-alanyl-D-glutamyl-6-carboxy-L-lysyl-D-alanyl-D-alanine + di-trans,poly-cis-Undecaprenyl phosphate <=> UMP + Undecaprenyl-diphospho-N-acetylmuramoyl-L-alanyl-D-glutamyl-meso-2,6-diaminopimeloyl-D-alanyl-D-alanine (R05630, EC 2.7.8.13). Catalysed by phospho-N-acetylmuramoyl-pentapeptide-transferase: mraY (BMA10229_A1334).
* Undecaprenyl-diphospho-N-acetylmuramoyl-L-alanyl-D-glutamyl-meso-2,6-diaminopimeloyl-D-alanyl-D-alanine <=> Undecaprenyl-diphospho-N-acetylmuramoyl-(N-acetylglucosamine)-L-alanyl-D-glutamyl-meso-2,6-diaminopimeloyl-D-alanyl-D-alanine. Undecaprenyl-diphospho-N-acetylmuramoyl-L-alanyl-D-glutamyl-meso-2,6-diaminopimeloyl-D-alanyl-D-alanine + UDP-N-acetyl-alpha-D-glucosamine <=> Undecaprenyl-diphospho-N-acetylmuramoyl-(N-acetylglucosamine)-L-alanyl-D-glutamyl-meso-2,6-diaminopimeloyl-D-alanyl-D-alanine + UDP (R05032, EC 2.4.1.227). Catalysed by UDP-N-acetylglucosamine--N-acetylmuramyl-(pentapeptide) pyrophosphoryl-undecaprenol N-acetylglucosamine transferase: murG (BMA10229_A1331).
* D-Glucose <=> Sucrose. D-Glucose + Levan <=> Sucrose + Levan (R05140, EC 2.4.1.10). Catalysed by levansucrase: sacB (BMA10229_1010).
* alpha,alpha-Trehalose <=> D-Glucose. alpha,alpha-Trehalose + H2O <=> 2 D-Glucose (R00010, EC 3.2.1.28). Catalysed by alpha,alpha-trehalase: BMA10229_0075.
* UDP-glucose <=> alpha,alpha'-Trehalose 6-phosphate. UDP-glucose + alpha-D-Glucose 6-phosphate <=> UDP + alpha,alpha'-Trehalose 6-phosphate (R02737, EC 2.4.1.15). Catalysed by trehalose 6-phosphate synthase: otsA_2 (BMA10229_A2839), otsA_1 (BMA10229_A3032).
* alpha,alpha'-Trehalose 6-phosphate <=> alpha,alpha-Trehalose. alpha,alpha'-Trehalose 6-phosphate + H2O <=> alpha,alpha-Trehalose + Orthophosphate (R02778, EC 3.1.3.12). Catalysed by trehalose 6-phosphate phosphatase: otsB (BMA10229_A2838).
* UDP-glucose <=> Cellulose. UDP-glucose + Cellulose <=> UDP + Cellulose (R02889, EC 2.4.1.12). Catalysed by cellulose synthase (UDP-forming): BMA10229_2011.
* D-Glucuronolactone <=> D-Glucarate. D-Glucuronolactone + NAD+ + 2 H2O <=> D-Glucarate + NADH + H+ (R02957, EC 1.2.1.3). Catalysed by aldehyde dehydrogenase (NAD+): aldA, BMA10229_A3006.
* 5-Dehydro-4-deoxy-D-glucarate <=> 2-Hydroxy-3-oxopropanoate. 5-Dehydro-4-deoxy-D-glucarate <=> Pyruvate + 2-Hydroxy-3-oxopropanoate (R02754, EC 4.1.2.20). Catalysed by 2-dehydro-3-deoxyglucarate aldolase: BMA10229_A2288.
* L-Gulonate <=> D-Fructuronate. L-Gulonate + NAD+ <=> D-Fructuronate + NADH + H+ (R10848, EC 1.1.1.380). Catalysed by L-gulonate 5-dehydrogenase: BMA10229_0695.
* L-Arabinono-1,4-lactone <=> L-Arabinonate. L-Arabinono-1,4-lactone + H2O <=> L-Arabinonate (R02526, EC 3.1.1.15). Catalysed by L-arabinonolactonase: BMA10229_0845.
* O-Succinyl-L-homoserine <=> L-Homocysteine. O-Succinyl-L-homoserine + Hydrogen sulfide <=> L-Homocysteine + Succinate (R01288, EC 2.5.1.-). Catalysed by O-succinylhomoserine sulfhydrylase: metZ (BMA10229_1865).
* Toluate <=> cis-1,2-Dihydroxy-4-methylcyclohexa-3,5-diene-1-carboxylate. Toluate + Oxygen + NADPH + H+ <=> cis-1,2-Dihydroxy-4-methylcyclohexa-3,5-diene-1-carboxylate + NADP+ (R05291, EC 1.14.12.-). Catalysed by benzoate/toluate 1,2-dioxygenase subunit alpha: benA; benzoate/toluate 1,2-dioxygenase subunit beta: benB; benzoate/toluate 1,2-dioxygenase reductase component: benC.
* cis-1,2-Dihydroxy-4-methylcyclohexa-3,5-diene-1-carboxylate <=> 4-Methylcatechol. cis-1,2-Dihydroxy-4-methylcyclohexa-3,5-diene-1-carboxylate + NADP+ <=> 4-Methylcatechol + CO2 + NADPH + H+ (R05293, EC 1.3.1.67). Catalysed by dihydroxycyclohexadiene carboxylate dehydrogenase: benD.
* Indole-3-acetaldehyde <=> Indole-3-acetate. Indole-3-acetaldehyde + NAD+ + H2O <=> Indole-3-acetate + NADH + H+ (R02678, EC 1.2.1.3). Catalysed by aldehyde dehydrogenase (NAD+): aldA, BMA10229_A3006.
* (Indol-3-yl)acetamide <=> Indole-3-acetate. (Indol-3-yl)acetamide + H2O <=> Indole-3-acetate + Ammonia (R03096, EC 3.5.1.4, 3.5.1.-). Catalysed by amidase: BMA10229_0577, pam, BMA10229_A0768, nylA; indoleacetamide hydrolase: BMA10229_1745.
* 3-Oxoadipyl-CoA <=> 3-Oxoadipate. Succinyl-CoA + 3-Oxoadipate <=> Succinate + 3-Oxoadipyl-CoA (R02990, EC 2.8.3.6). Catalysed by 3-oxoadipate CoA-transferase, alpha subunit: pcaI (BMA10229_1482); 3-oxoadipate CoA-transferase, beta subunit: pcaJ (BMA10229_1483).
